Cell Envelope Biosynthesis in an organism or community that the file does not name
Subsystem of ModelinRefCondition_udcpdp_c (bgoli/cbmpy-dev), a genome-scale metabolic model of an organism or community that the file does not name. It holds 70 reactions.
The model file names no subsystems; reactions are grouped by the subsystem or pathway that their identifiers have in BiGG, VMH, KEGG or MetaCyc, so a group may be only a fragment of its pathway.

1. glutamine-fructose-6-phosphate transaminase (GF6PTA), EC 2.6.1.16
   L-Glutamine + D-Fructose 6-phosphate => L-Glutamate + D-Glucosamine 6-phosphate  (cytosol)

2. phosphoglucosamine mutase (PGAMT), EC 5.4.2.10
   D-Glucosamine 1-phosphate <=> D-Glucosamine 6-phosphate  (cytosol)

3. glutamate racemase (GLUR), EC 5.1.1.3
   D-Glutamate <=> L-Glutamate  (cytosol)

4. 3-oxoacyl-[acyl-carrier-protein] reductase (n-C4_0) (3OAR40), EC 1.1.1.100
   H+ + NADPH + Acetoacetyl-ACP <=> (3R)-3-Hydroxyacyl-[acyl-carrier protein] + NADP+  (cytosol)

5. 3-hydroxyacyl-[acyl-carrier-protein] dehydratase (n-C4_0) (3HAD40), EC 4.2.1.58
   (3R)-3-Hydroxyacyl-[acyl-carrier protein] => H2O + But-2-enoyl-[acyl-carrier protein]  (cytosol)

6. enoyl-[acyl-carrier-protein] reductase (NADPH) (n-C4_0) (EAR40y), EC 2.3.1.86
   H+ + But-2-enoyl-[acyl-carrier protein] + NADPH => NADP+ + Butyryl-ACP (n-C4_0ACP)  (cytosol)

7. 3-oxoacyl-[acyl-carrier-protein] synthase (n-C6_0) (3OAS60), EC 2.3.1.86
   H+ + Malonyl-[acyl-carrier protein] + Butyryl-ACP (n-C4_0ACP) => CO2 + 3-Oxohexanoyl-[acyl-carrier protein] + acyl carrier protein  (cytosol)

8. 3-oxoacyl-[acyl-carrier-protein] reductase (n-C6_0) (3OAR60), EC 1.1.1.100, 2.3.1.-, 2.3.1.85
   H+ + NADPH + 3-Oxohexanoyl-[acyl-carrier protein] <=> (R)-3-Hydroxyhexanoyl-[acyl-carrier protein] + NADP+  (cytosol)

9. 3-hydroxyacyl-[acyl-carrier-protein] dehydratase (n-C6_0) (3HAD60), EC 2.3.1.-, 2.3.1.85, 2.3.1.86
   (R)-3-Hydroxyhexanoyl-[acyl-carrier protein] => H2O + trans-Hex-2-enoyl-[acyl-carrier protein]  (cytosol)

10. enoyl-[acyl-carrier-protein] reductase (NADPH) (n-C6_0) (EAR60y), EC 2.3.1.86
   H+ + trans-Hex-2-enoyl-[acyl-carrier protein] + NADPH => NADP+ + Hexanoyl-ACP (n-C6_0ACP)  (cytosol)

11. 3-oxoacyl-[acyl-carrier-protein] synthase (n-C8_0) (3OAS80), EC 2.3.1.86
   H+ + Malonyl-[acyl-carrier protein] + Hexanoyl-ACP (n-C6_0ACP) => CO2 + 3-Oxooctanoyl-[acyl-carrier protein] + acyl carrier protein  (cytosol)

12. 3-oxoacyl-[acyl-carrier-protein] reductase (n-C8_0) (3OAR80), EC 1.1.1.100, 2.3.1.-, 2.3.1.85
   H+ + NADPH + 3-Oxooctanoyl-[acyl-carrier protein] <=> (R)-3-Hydroxyoctanoyl-[acyl-carrier protein] + NADP+  (cytosol)

13. 3-hydroxyacyl-[acyl-carrier-protein] dehydratase (n-C8_0) (3HAD80), EC 2.3.1.-, 2.3.1.85, 2.3.1.86
   (R)-3-Hydroxyoctanoyl-[acyl-carrier protein] => H2O + trans-Oct-2-enoyl-[acyl-carrier protein]  (cytosol)

14. enoyl-[acyl-carrier-protein] reductase (NADPH) (n-C8_0) (EAR80y), EC 2.3.1.86
   H+ + trans-Oct-2-enoyl-[acyl-carrier protein] + NADPH => NADP+ + Octanoyl-ACP (n-C8_0ACP)  (cytosol)

15. 3-oxoacyl-[acyl-carrier-protein] synthase (n-C10_0) (3OAS100), EC 2.3.1.86
   H+ + Malonyl-[acyl-carrier protein] + Octanoyl-ACP (n-C8_0ACP) => CO2 + 3-Oxodecanoyl-[acyl-carrier protein] + acyl carrier protein  (cytosol)

16. 3-oxoacyl-[acyl-carrier-protein] reductase (n-C10_0) (3OAR100), EC 1.1.1.100, 2.3.1.-, 2.3.1.85
   H+ + 3-Oxodecanoyl-[acyl-carrier protein] + NADPH <=> (R)-3-Hydroxydecanoyl-[acyl-carrier protein] + NADP+  (cytosol)

17. 3-hydroxyacyl-[acyl-carrier-protein] dehydratase (n-C10_0) (3HAD100), EC 2.3.1.-, 2.3.1.85, 2.3.1.86
   (R)-3-Hydroxydecanoyl-[acyl-carrier protein] => H2O + trans-Dec-2-enoyl-[acyl-carrier protein]  (cytosol)

18. enoyl-[acyl-carrier-protein] reductase (NADPH) (n-C10_0) (EAR100y), EC 2.3.1.86
   H+ + trans-Dec-2-enoyl-[acyl-carrier protein] + NADPH => NADP+ + Decanoyl-ACP (n-C10_0ACP)  (cytosol)

19. 3-oxoacyl-[acyl-carrier-protein] synthase (n-C12_0) (3OAS120), EC 2.3.1.86
   H+ + Malonyl-[acyl-carrier protein] + Decanoyl-ACP (n-C10_0ACP) => CO2 + 3-Oxododecanoyl-[acyl-carrier protein] + acyl carrier protein  (cytosol)

20. 3-oxoacyl-[acyl-carrier-protein] reductase (n-C12_0) (3OAR120), EC 1.1.1.100, 2.3.1.-, 2.3.1.85
   H+ + NADPH + 3-Oxododecanoyl-[acyl-carrier protein] <=> (R)-3-Hydroxydodecanoyl-[acyl-carrier protein] + NADP+  (cytosol)

21. 3-hydroxyacyl-[acyl-carrier-protein] dehydratase (n-C12_0) (3HAD120), EC 2.3.1.-, 2.3.1.85, 2.3.1.86
   (R)-3-Hydroxydodecanoyl-[acyl-carrier protein] => H2O + trans-Dodec-2-enoyl-[acyl-carrier protein]  (cytosol)

22. enoyl-[acyl-carrier-protein] reductase (NADPH) (n-C12_0) (EAR120y), EC 2.3.1.86
   H+ + trans-Dodec-2-enoyl-[acyl-carrier protein] + NADPH => NADP+ + Dodecanoyl-ACP (n-C12_0ACP)  (cytosol)

23. 3-oxoacyl-[acyl-carrier-protein] synthase (n-C14_0) (3OAS140), EC 2.3.1.86
   H+ + Malonyl-[acyl-carrier protein] + Dodecanoyl-ACP (n-C12_0ACP) => CO2 + 3-Oxotetradecanoyl-[acyl-carrier protein] + acyl carrier protein  (cytosol)

24. 3-oxoacyl-[acyl-carrier-protein] reductase (n-C14_0) (3OAR140), EC 1.1.1.100, 2.3.1.-, 2.3.1.85
   H+ + NADPH + 3-Oxotetradecanoyl-[acyl-carrier protein] => (R)-3-Hydroxytetradecanoyl-[acyl-carrier protein] + NADP+  (cytosol)

25. 3-hydroxyacyl-[acyl-carrier-protein] dehydratase (n-C14_0) (3HAD140), EC 2.3.1.-, 2.3.1.85, 2.3.1.86
   (R)-3-Hydroxytetradecanoyl-[acyl-carrier protein] => H2O + trans-Tetradec-2-enoyl-[acyl-carrier protein]  (cytosol)

26. enoyl-[acyl-carrier-protein] reductase (NADPH) (n-C14_0) (EAR140y), EC 2.3.1.86
   H+ + trans-Tetradec-2-enoyl-[acyl-carrier protein] + NADPH => NADP+ + Myristoyl-ACP (n-C14_0ACP)  (cytosol)

27. 3-oxoacyl-[acyl-carrier-protein] synthase (n-C16_0) (3OAS160), EC 2.3.1.86
   H+ + Malonyl-[acyl-carrier protein] + Myristoyl-ACP (n-C14_0ACP) => CO2 + 3-Oxohexadecanoyl-[acyl-carrier protein] + acyl carrier protein  (cytosol)

28. 3-oxoacyl-[acyl-carrier-protein] reductase (n-C16_0) (3OAR160), EC 1.1.1.100, 2.3.1.-, 2.3.1.85
   H+ + NADPH + 3-Oxohexadecanoyl-[acyl-carrier protein] <=> R-3-hydroxypalmitoyl-[acyl-carrier protein] + NADP+  (cytosol)

29. 3-hydroxyacyl-[acyl-carrier-protein] dehydratase (n-C16_0) (3HAD160), EC 2.3.1.-, 2.3.1.85, 2.3.1.86
   R-3-hydroxypalmitoyl-[acyl-carrier protein] => H2O + trans-Hexadec-2-enoyl-[acyl-carrier protein]  (cytosol)

30. enoyl-[acyl-carrier-protein] reductase (NADPH) (n-C16_0) (EAR160y), EC 1.3.1.10
   H+ + trans-Hexadec-2-enoyl-[acyl-carrier protein] + NADPH => NADP+ + Palmitoyl-ACP (n-C16_0ACP)  (cytosol)

31. 3-oxoacyl-[acyl-carrier-protein] synthase (n-C18_0) (3OAS180), EC 2.3.1.41
   H+ + Malonyl-[acyl-carrier protein] + Palmitoyl-ACP (n-C16_0ACP) => CO2 + 3-Oxooctadecanoyl-[acyl-carrier protein] + acyl carrier protein  (cytosol)

32. 3-oxoacyl-[acyl-carrier-protein] reductase (n-C18_0) (3OAR180), EC 1.1.1.100
   H+ + NADPH + 3-Oxooctadecanoyl-[acyl-carrier protein] => (R)-3-Hydroxyoctadecanoyl-[acyl-carrier protein] + NADP+  (cytosol)

33. 3-hydroxyacyl-[acyl-carrier-protein] dehydratase (n-C18_0) (3HAD180), EC 2.3.1.-, 4.2.1.-, 4.2.1.61
   (R)-3-Hydroxyoctadecanoyl-[acyl-carrier protein] => H2O + trans-octadec-2-enoyl-[acyl-carrier protein]  (cytosol)

34. enoyl-[acyl-carrier-protein] reductase (NADPH) (n-C18_0) (EAR180y), EC 1.3.1.10
   H+ + trans-octadec-2-enoyl-[acyl-carrier protein] + NADPH => NADP+ + Octadecanoyl-ACP (n-C18_0ACP)  (cytosol)

35. trans-2-decenoyl-ACP isomerase (T2DECAI)
   trans-Dec-2-enoyl-[acyl-carrier protein] <=> cis-dec-3-enoyl-[acyl-carrier protein] (n-C10_1)  (cytosol)

36. 3-oxoacyl-[acyl-carrier-protein] synthase (n-C12_1) (3OAS121), EC 2.3.1.41
   H+ + Malonyl-[acyl-carrier protein] + cis-dec-3-enoyl-[acyl-carrier protein] (n-C10_1) => CO2 + 3-oxo-cis-dodec-5-enoyl-[acyl-carrier protein] + acyl carrier protein  (cytosol)

37. 3-oxoacyl-[acyl-carrier-protein] reductase (n-C12_1) (3OAR121), EC 1.1.1.100
   H+ + NADPH + 3-oxo-cis-dodec-5-enoyl-[acyl-carrier protein] => (R)-3-hydroxy-cis-dodec-5-enoyl-[acyl-carrier protein] + NADP+  (cytosol)

38. 3-hydroxyacyl-[acyl-carrier-protein] dehydratase (n-C12_1) (3HAD121), EC 4.2.1.61
   (R)-3-hydroxy-cis-dodec-5-enoyl-[acyl-carrier protein] => H2O + trans-3-cis-5-dodecenoyl-[acyl-carrier protein]  (cytosol)

39. enoyl-[acyl-carrier-protein] reductase (NADPH) (n-C12_1) (EAR121y), EC 1.3.1.10
   H+ + trans-3-cis-5-dodecenoyl-[acyl-carrier protein] + NADPH => NADP+ + cis-dodec-5-enoyl-[acyl-carrier protein] (n-C12_1)  (cytosol)

40. 3-oxoacyl-[acyl-carrier-protein] synthase (n-C14_1) (3OAS141), EC 2.3.1.41
   H+ + Malonyl-[acyl-carrier protein] + cis-dodec-5-enoyl-[acyl-carrier protein] (n-C12_1) => CO2 + 3-oxo-cis-myristol-7-eoyl-[acyl-carrier protein] + acyl carrier protein  (cytosol)

41. 3-oxoacyl-[acyl-carrier-protein] reductase (n-C14_1) (3OAR141), EC 1.1.1.100
   H+ + NADPH + 3-oxo-cis-myristol-7-eoyl-[acyl-carrier protein] => (R)-3-hydroxy-cis-myristol-7-eoyl-[acyl-carrier protein] + NADP+  (cytosol)

42. 3-hydroxyacyl-[acyl-carrier-protein] dehydratase (n-C14_1) (3HAD141), EC 4.2.1.61
   (R)-3-hydroxy-cis-myristol-7-eoyl-[acyl-carrier protein] => H2O + trans-3-cis-7-myristoleoyl-[acyl-carrier protein]  (cytosol)

43. enoyl-[acyl-carrier-protein] reductase (NADPH) (n-C14_1) (EAR141y), EC 1.3.1.10
   H+ + trans-3-cis-7-myristoleoyl-[acyl-carrier protein] + NADPH => NADP+ + cis-tetradec-7-enoyl-[acyl-carrier protein] (n-C14_1)  (cytosol)

44. 3-oxoacyl-[acyl-carrier-protein] synthase (n-C16_1) (3OAS161), EC 2.3.1.41
   H+ + Malonyl-[acyl-carrier protein] + cis-tetradec-7-enoyl-[acyl-carrier protein] (n-C14_1) => CO2 + 3-oxo-cis-palm-9-eoyl-[acyl-carrier protein] + acyl carrier protein  (cytosol)

45. 3-oxoacyl-[acyl-carrier-protein] reductase (n-C16_1) (3OAR161), EC 1.1.1.100
   H+ + NADPH + 3-oxo-cis-palm-9-eoyl-[acyl-carrier protein] => (R)-3-hydroxy-cis-palm-9-eoyl-[acyl-carrier protein] + NADP+  (cytosol)

46. 3-hydroxyacyl-[acyl-carrier-protein] dehydratase (n-C16_1) (3HAD161), EC 4.2.1.61
   (R)-3-hydroxy-cis-palm-9-eoyl-[acyl-carrier protein] => H2O + trans-3-cis-9-palmitoleoyl-[acyl-carrier protein]  (cytosol)

47. enoyl-[acyl-carrier-protein] reductase (NADPH) (n-C16_1) (EAR161y), EC 1.3.1.10
   H+ + trans-3-cis-9-palmitoleoyl-[acyl-carrier protein] + NADPH => NADP+ + cis-hexadec-9-enoyl-[acyl-carrier protein] (n-C16_1)  (cytosol)

48. 3-oxoacyl-[acyl-carrier-protein] synthase (n-C18_1) (3OAS181), EC 2.3.1.179
   H+ + Malonyl-[acyl-carrier protein] + cis-hexadec-9-enoyl-[acyl-carrier protein] (n-C16_1) => CO2 + 3-oxo-cis-vacc-11-enoyl-[acyl-carrier protein] + acyl carrier protein  (cytosol)

49. 3-oxoacyl-[acyl-carrier-protein] reductase (n-C18_1) (3OAR181), EC 1.1.1.100
   H+ + NADPH + 3-oxo-cis-vacc-11-enoyl-[acyl-carrier protein] => (R)-3-hydroxy-cis-vacc-11-enoyl-[acyl-carrier protein] + NADP+  (cytosol)

50. 3-hydroxyacyl-[acyl-carrier-protein] dehydratase (n-C18_1) (3HAD181), EC 4.2.1.61
   (R)-3-hydroxy-cis-vacc-11-enoyl-[acyl-carrier protein] => H2O + trans-3-cis-11-vacceoyl-[acyl-carrier protein]  (cytosol)

51. enoyl-[acyl-carrier-protein] reductase (NADPH) (n-C18_1) (EAR181y), EC 1.3.1.10
   H+ + trans-3-cis-11-vacceoyl-[acyl-carrier protein] + NADPH => NADP+ + cis-octadec-11-enoyl-[acyl-carrier protein] (n-C18_1)  (cytosol)

52. D-alanine-D-alanine ligase (reversible) (ALAALAr), EC 6.3.2.4
   ATP + 2 D-Alanine <=> ADP + H+ + Phosphate + D-Alanyl-D-alanine  (cytosol)

53. UDP-N-acetylmuramoyl-L-alanyl-D-glutamyl-meso-2,6-diaminopimeloyl-D-alanyl-D-alanine synthetase (UGMDDS), EC 6.3.2.10
   ATP + D-Alanyl-D-alanine + UDP-N-acetylmuramoyl-L-alanyl-D-gamma-glutamyl-meso-2,6-diaminopimelate => ADP + H+ + Phosphate + UDP-N-acetylmuramoyl-L-alanyl-D-glutamyl-meso-2,6-diaminopimeloyl-D-alanyl-D-alanine  (cytosol)

54. phospho-N-acetylmuramoyl-pentapeptide-transferase (meso-2,6-diaminopimelate) (PAPPT3), EC 2.7.8.13
   Undecaprenyl phosphate + UDP-N-acetylmuramoyl-L-alanyl-D-glutamyl-meso-2,6-diaminopimeloyl-D-alanyl-D-alanine => UMP + Undecaprenyl-diphospho-N-acetylmuramoyl-L-alanyl-D-glutamyl-meso-2,6-diaminopimeloyl-D-alanyl-D-alanine  (cytosol)

55. UDP-N-acetylglucosamine-N-acetylmuramyl-(pentapeptide)pyrophosphoryl-undecaprenol N-acetylglucosamine transferase (UAGPT3), EC 2.4.1.227
   Undecaprenyl-diphospho-N-acetylmuramoyl-L-alanyl-D-glutamyl-meso-2,6-diaminopimeloyl-D-alanyl-D-alanine + UDP-N-acetyl-D-glucosamine => H+ + UDP + Undecaprenyl-diphospho-N-acetylmuramoyl-(N-acetylglucosamine)-L-ala-D-glu-meso-2,6-diaminopimeloyl-D-ala-D-ala  (cytosol)

56. mannose-1-phosphate guanylyltransferase(GDP) (MAN1PT2), EC 2.7.7.22
   H+ + GDP + D-Mannose 1-phosphate => Phosphate + GDP-D-mannose  (cytosol)

57. GDP-D-mannose dehydratase (GMAND), EC 4.2.1.47
   GDP-D-mannose => H2O + GDP-4-dehydro-6-deoxy-D-mannose  (cytosol)

58. undecaprenyl-diphosphatase (UDCPDP)
   H2O + Undecaprenyl diphosphate => H+ + Phosphate + Undecaprenyl phosphate  (cytosol)

59. glucose-1-phosphate thymidylyltransferase (G1PTT), EC 2.7.7.24
   H+ + dTTP + D-Glucose 1-phosphate => Diphosphate + dTDPglucose  (cytosol)

60. dTDPglucose 4,6-dehydratase (TDPGDH), EC 4.2.1.46
   dTDPglucose => H2O + dTDP-4-dehydro-6-deoxy-D-glucose  (cytosol)

61. dTDP-4-dehydrorhamnose 3,5-epimerase (TDPDRE), EC 5.1.3.13
   dTDP-4-dehydro-6-deoxy-D-glucose => dTDP-4-dehydro-6-deoxy-L-mannose  (cytosol)

62. dTDP-4-dehydrorhamnose reductase (TDPDRR), EC 1.1.1.133
   H+ + NADPH + dTDP-4-dehydro-6-deoxy-L-mannose => NADP+ + dTDP-L-rhamnose  (cytosol)

63. myo-inositol 1-phosphatase (MI1PP), EC 3.1.3.25
   H2O + 1D-myo-Inositol 1-phosphate => Phosphate + myo-Inositol  (cytosol)

64. glucosamine-1-phosphate N-acetyltransferase (G1PACT), EC 2.3.1.157, 2.3.1.4
   Acetyl-CoA + D-Glucosamine 1-phosphate => H+ + CoA + N-Acetyl-D-glucosamine 1-phosphate  (cytosol)

65. UDP-N-acetylglucosamine diphosphorylase (UAGDP), EC 2.7.7.23
   H+ + UTP + N-Acetyl-D-glucosamine 1-phosphate => Diphosphate + UDP-N-acetyl-D-glucosamine  (cytosol)

66. UDP-N-acetylglucosamine 1-carboxyvinyltransferase (UAGCVT), EC 2.5.1.7
   Phosphoenolpyruvate + UDP-N-acetyl-D-glucosamine => Phosphate + UDP-N-acetyl-3-O-(1-carboxyvinyl)-D-glucosamine  (cytosol)

67. UDP-N-acetylenolpyruvoylglucosamine reductase (UAPGR), EC 1.3.1.98
   H+ + NADPH + UDP-N-acetyl-3-O-(1-carboxyvinyl)-D-glucosamine => NADP+ + UDP-N-acetylmuramate  (cytosol)

68. UDP-N-acetylmuramoyl-L-alanine synthetase (UAMAS), EC 6.3.2.8
   ATP + L-Alanine + UDP-N-acetylmuramate => ADP + H+ + Phosphate + UDP-N-acetylmuramoyl-L-alanine  (cytosol)

69. UDP-N-acetylmuramoyl-L-alanyl-D-glutamate synthetase (UAMAGS), EC 6.3.2.9
   ATP + D-Glutamate + UDP-N-acetylmuramoyl-L-alanine => ADP + H+ + Phosphate + UDP-N-acetylmuramoyl-L-alanyl-D-glutamate  (cytosol)

70. UDP-N-acetylmuramoyl-L-alanyl-D-glutamyl-meso-2,6-diaminopimelate synthetase (UAAGDS), EC 6.3.2.13
   ATP + meso-2,6-Diaminoheptanedioate + UDP-N-acetylmuramoyl-L-alanyl-D-glutamate => ADP + H+ + Phosphate + UDP-N-acetylmuramoyl-L-alanyl-D-gamma-glutamyl-meso-2,6-diaminopimelate  (cytosol)